Pathway: Citrate cycle (TCA cycle) - Dehalococcoides mccartyi VS
KEGG pathway dev00020
Organism: Dehalococcoides mccartyi VS (Prokaryotes > Bacteria > Chloroflexota > Dehalococcoides)
The steps and any description are KEGG's general ones. This genome's genes are matched to them by orthology.
Class: Metabolism > Carbohydrate metabolism

The citrate cycle (TCA cycle, Krebs cycle) is an important aerobic pathway for the final steps of the oxidation of carbohydrates and fatty acids. The cycle starts with acetyl-CoA, the activated form of acetate, derived from glycolysis and pyruvate oxidation for carbohydrates and from beta oxidation of fatty acids. The two-carbon acetyl group in acetyl-CoA is transferred to the four-carbon compound of oxaloacetate to form the six-carbon compound of citrate. In a series of reactions two carbons in citrate are oxidized to CO2 and the reaction pathway supplies NADH for use in the oxidative phosphorylation and other metabolic processes. The pathway also supplies important precursor metabolites including 2-oxoglutarate. At the end of the cycle the remaining four-carbon part is transformed back to oxaloacetate. According to the genome sequence data, many organisms seem to lack genes for the full cycle, but contain genes for specific segments.

Citrate cycle, first carbon oxidation, oxaloacetate => 2-oxoglutarate (module M00010, partly present):
1. Oxaloacetate + Acetyl-CoA <=> Citrate. Citrate + CoA <=> Acetyl-CoA + H2O + Oxaloacetate (R00351, EC 2.3.3.3). Catalysed by citrate (Re)-synthase: DhcVS_1496.
2. Citrate <=> Isocitrate. Reaction R01325 then R01900 or R01324. No gene is listed for this step.
3. Isocitrate <=> 2-Oxoglutarate. Isocitrate + NAD+ <=> 2-Oxoglutarate + CO2 + NADH + H+ (R00709, EC 1.1.1.41). Catalysed by isocitrate dehydrogenase (NAD+): DhcVS_392.

Further reactions:
  Fumarate <=> (S)-Malate. (S)-Malate <=> Fumarate + H2O (R01082, EC 4.2.1.2). Catalysed by fumarate hydratase subunit alpha: ttdB (DhcVS_395); fumarate hydratase subunit beta: ttdA (DhcVS_396).
  (S)-Malate <=> Oxaloacetate. (S)-Malate + NAD+ <=> Oxaloacetate + NADH + H+ (R00342, EC 1.1.1.37). Catalysed by malate dehydrogenase: mdh (DhcVS_393).
  Pyruvate <=> Acetyl-CoA. 2 Reduced ferredoxin + Acetyl-CoA + CO2 + 2 H+ <=> 2 Oxidized ferredoxin + Pyruvate + CoA (R01196, EC 1.2.7.1). Catalysed by pyruvate ferredoxin oxidoreductase alpha subunit: porA (DhcVS_632); pyruvate ferredoxin oxidoreductase beta subunit: porB (DhcVS_633); pyruvate ferredoxin oxidoreductase delta subunit: porD (DhcVS_631); pyruvate ferredoxin oxidoreductase gamma subunit: porG (DhcVS_630).
  Pyruvate => Oxaloacetate. ATP + Pyruvate + HCO3- <=> ADP + Orthophosphate + Oxaloacetate (R00344, EC 6.4.1.1). Catalysed by pyruvate carboxylase subunit A: DhcVS_129; pyruvate carboxylase subunit B: oadA (DhcVS_128).

Compounds on the reference map, across all species:
Pyruvate; Acetyl-CoA; 2-Oxoglutarate; Oxaloacetate; Succinate; Thiamin diphosphate; Phosphoenolpyruvate; Succinyl-CoA; Fumarate; (S)-Malate; Citrate; Isocitrate; cis-Aconitate; 2-(alpha-Hydroxyethyl)thiamine diphosphate; Oxalosuccinate; 3-Carboxy-1-hydroxypropyl-ThPP; Enzyme N6-(lipoyl)lysine; Enzyme N6-(dihydrolipoyl)lysine; [Dihydrolipoyllysine-residue succinyltransferase] S-succinyldihydrolipoyllysine; [Dihydrolipoyllysine-residue acetyltransferase] S-acetyldihydrolipoyllysine

Modules complete in this genome:
  Pyruvate oxidation, pyruvate => acetyl-CoA (M00307)

Related pathways:
  Glycolysis / Gluconeogenesis; Fatty acid biosynthesis; Oxidative phosphorylation; Arginine biosynthesis; Alanine, aspartate and glutamate metabolism; Valine, leucine and isoleucine degradation; D-Amino acid metabolism; Glyoxylate and dicarboxylate metabolism
